Porphyrin and chlorophyll metabolism in Neisseria meningitidis
Subsystem of 487.517 (emmamglass/PATHGENN), a genome-scale metabolic model of Neisseria meningitidis. It holds 17 reactions and 21 genes.
The model file names no subsystems; reactions are grouped by the subsystem or pathway that their identifiers have in BiGG, VMH, KEGG or MetaCyc, so a group may be only a fragment of its pathway.
Gene identifiers with a prefix, such as bpsa:BBU_1201, appear to be sequence matches in KEGG and can belong to other species.

1. CobT, EC 2.4.2.21
   Nicotinate ribonucleotide + Dimethylbenzimidazole <=> Niacin + alpha-Ribazole 5'-phosphate + H+  (cytosol)
   Genes: bpsa:BBU_1201 or bpl:BURPS1106A_1037

2. alpha-ribazole 5-phosphate phosphatase, EC 3.1.3.73
   H2O + alpha-Ribazole 5'-phosphate => alpha-Ribazole + Phosphate  (cytosol)
   Genes: kre:GWK63_00375

3. Ferroxidase, Iron Ii:Oxygen Oxidoreductase, EC 1.16.3.1
   O2 + 4 Fe2+ + 4 H+ <=> 4 fe3 + 2 H2O  (cytosol)
   Genes: nma:NMA1377 or nme:NMB1206 or tii:DY252_07485

4. S-Adenosyl-L-Methionine:Cobalt-Precorrin-5B (C1)-Methyltransferase, EC 2.1.1.195
   Cobalt-precorrin 5B + S-Adenosyl-L-methionine <=> Cobalt-precorrin 6 + S-Adenosyl-homocysteine + H+  (cytosol)
   Genes: pth:PTH_0951 or fpr:FP2_02770

5. Uroporphyrinogen Methyltransferase, EC 2.1.1.107
   UroporphyrinogenIII + 2 S-Adenosyl-L-methionine <=> 2 S-Adenosyl-homocysteine + H+ + Precorrin 2  (cytosol)
   Genes: nma:NMA1367 or nmx:NMA510612_1109

6. S-Adenosyl-L-methionine:uroporphyrin-III C-methyltransferase, EC 1.3.1.76
   Precorrin 2 + NAD <=> Sirohydrochlorin + NADH + 2 H+  (cytosol)
   Genes: nma:NMA1367

7. Sirohydrochlorin Ferrochelatase, EC 4.99.1.4
   Sirohydrochlorin + Fe2+ <=> Siroheme + 2 H+  (cytosol)
   Genes: nma:NMA1367

8. Anaerobic Cobalt Chelatase, EC 4.99.1.3
   Co2+ + Sirohydrochlorin <=> Cobalt-precorrin 2 + 2 H+  (cytosol)
   Genes: kal:KALB_1452

9. FCLT, EC 4.99.1.1
   Protoporphyrin + Fe2+ <=> Heme + 2 H+  (cytosol)
   Genes: nmw:NMAA_0551

10. Magnesium-protoporphyrin IX chelatase, EC 6.6.1.1
   Mg + H2O + ATP + Protoporphyrin <=> Mg-protoporphyrin IX + ADP + Phosphate + 3 H+  (cytosol)
   Genes: nno:NONO_c55210

11. (S)-4-Amino-5-oxopentanoate 4,5-aminomutase, EC 5.4.3.8
   L-Glutamate1-semialdehyde <=> 5-Aminolevulinate  (cytosol)
   Genes: nfa:NFA_14400 or nma:NMA0592

12. 5-Aminolevulinate hydro-lyase(adding 5-aminolevulinate and, EC 4.2.1.24
   2 5-Aminolevulinate => Porphobilinogen + 2 H2O + H+  (cytosol)
   Genes: nme:NMB0801

13. (4-[2-carboxyethyl]-3-[carboxymethyl]pyrrol-2-yl)methyltransferase (hydrolysing), EC 2.5.1.61, 4.3.1.8
   H2O + 4 Porphobilinogen => 4 NH3 + Hydroxymethylbilane  (cytosol)
   Genes: nme:NMB0539

14. Hydroxymethylbilane hydro-lyase(cyclizing), EC 4.2.1.75
   Hydroxymethylbilane <=> H2O + UroporphyrinogenIII  (cytosol)
   Genes: nmw:NMAA_0608

15. Uroporphyrinogen Iii Decarboxylase, EC 4.1.1.37
   4 H+ + UroporphyrinogenIII => 4 CO2 + CoproporphyrinogenIII  (cytosol)
   Genes: nma:NMA0991

16. Coproporphyrinogen-Iii:S-Adenosyl-L-Methionine Oxidoreductase(Decarboxylating), EC 1.3.98.3, 1.3.99.22
   CoproporphyrinogenIII + 2 S-Adenosyl-L-methionine <=> ProtoporphyrinogenIX + 2 CO2 + 2 L-Methionine + 2 5'-Deoxyadenosine  (cytosol)
   Genes: sth:STH483 or nmd:NMBG2136_1722

17. RXN-10642, EC 4.1.1.37
   UroporphyrinogenI + 4 H+ => CoproporphyrinogenI + 4 CO2  (cytosol)
   Genes: nma:NMA0991